AGORA2 Kluyvera cryocrescens L2: Pyrimidine catabolism
Organism: Kluyvera cryocrescens L2
10 reactions and 8 genes.
Reactions are grouped by the subsystem they have in other AGORA2 strains.

1. DUTP Diphosphatase (DUTPDP), EC 3.6.1.-, 3.6.1.23, 3.6.1.9
   dUTP + Water -> dUMP + proton + Diphosphate  (cytoplasm)
   Genes: KP80_RS06235
   Rhea 10251; KEGG R02100; MetaNetX MNXR97822

2. 5-Nucleotidase (dUMP) (NTD1), EC 3.1.3.5, 3.1.3.89
   dUMP + Water -> Deoxyuridine + hydrogenphosphate  (cytoplasm)
   Genes: KP80_RS11660 or KP80_RS07045 or KP80_RS06055 or KP80_RS03240
   Rhea 29358; KEGG R02102; MetaNetX MNXR102028

3. 5-Nucleotidase (UMP) (NTD2), EC 3.1.3.5
   Water + UMP -> hydrogenphosphate + Uridine  (cytoplasm)
   Genes: KP80_RS11660 or KP80_RS07045
   Rhea 29362; KEGG R00963; MetaNetX MNXR102032

4. Pyrimidine-Nucleoside Phosphorylase (Uracil) (PYNP2r), EC 2.4.2.2, 2.4.2.3
   hydrogenphosphate + Uridine <-> alpha-D-Ribose 1-phosphate + uracil  (cytoplasm)
   Genes: KP80_RS12425
   Rhea 24391; KEGG R01876; MetaNetX MNXR103377

5. 5-Nucleotidase (dCMP) (NTD3), EC 3.1.3.5, 3.1.3.89
   dCMP + Water -> Deoxycytidine + hydrogenphosphate  (cytoplasm)
   Genes: KP80_RS07045 or KP80_RS11660
   Rhea 29366; KEGG R01664; MetaNetX MNXR102033

6. Deoxycytidine Deaminase (DCYTD), EC 3.5.4.5
   Deoxycytidine + Water + proton -> Deoxyuridine + Ammonium  (cytoplasm)
   Genes: KP80_RS18790
   Rhea 13436; KEGG R02485; MetaNetX MNXR97207

7. 5-Nucleotidase (CMP) (NTD4), EC 3.1.3.5, 3.1.3.91
   CMP + Water -> Cytidine + hydrogenphosphate  (cytoplasm)
   Genes: KP80_RS11660 or KP80_RS07045
   Rhea 29370; KEGG R00511; MetaNetX MNXR102034

8. Cytidine Deaminase (CYTD), EC 3.5.4.5
   Cytidine + Water + proton -> Ammonium + Uridine  (cytoplasm)
   Genes: KP80_RS18790
   Rhea 16072; KEGG R01878; MetaNetX MNXR97039

9. 5-Nucleotidase (dTMP) (NTD5), EC 3.1.3.35, 3.1.3.5, 3.1.3.89
   dTMP + Water -> hydrogenphosphate + Thymidine  (cytoplasm)
   Genes: KP80_RS11660 or KP80_RS07045
   Rhea 11083; KEGG R01569; MetaNetX MNXR102035

10. Thymidine Phosphorylase (TMDPP), EC 2.4.2.2, 2.4.2.4
   hydrogenphosphate + Thymidine <-> 2-Deoxy-D-ribose 1-phosphate + Thymine  (cytoplasm)
   Genes: KP80_RS08410
   KEGG R01570; MetaNetX MNXR104887

Genes: KP80_RS18790, KP80_RS06235, KP80_RS11660, KP80_RS07045, KP80_RS06055, KP80_RS03240, KP80_RS12425, KP80_RS08410